Fructose and mannose metabolism in Dermacoccus nishinomiyaensis
Subsystem of Dermacoccus_nishinomiyaensis (opencobra/cobratoolbox), a genome-scale metabolic model of Dermacoccus nishinomiyaensis. It holds 11 reactions and 11 genes.

1. mannose-1-phosphate guanylyltransferase (GDP), EC 2.7.7.22
   proton + GDP + D-Mannose 1-phosphate → hydrogenphosphate + GDP-alpha-D-mannose(2-)  (cytosol)
   Genes: g.244937.CDS.2536 or g.244937.CDS.2536

2. D-mannitol dehydrogenase
   Nicotinamide adenine dinucleotide + D-Mannitol ⇌ proton + Nicotinamide adenine dinucleotide - reduced + D-Fructose  (cytosol)
   Genes: g.244937.CDS.1684

3. hexokinase (D-fructose:ATP), EC 2.7.1.1, 2.7.1.4
   ATP + D-Fructose → proton + ADP + D-Fructose 6-phosphate  (cytosol)
   Genes: g.244937.CDS.14

4. D-Fructose-6-phosphate D-erythrose-4-phosphate-lyase
   hydrogenphosphate + D-Fructose 6-phosphate → Water + Acetyl phosphate + D-Erythrose 4-phosphate  (cytosol)
   Genes: g.244937.CDS.2276

5. mannose-6-phosphate isomerase, EC 5.3.1.8
   D-Mannose 6-phosphate ⇌ D-Fructose 6-phosphate  (cytosol)
   Genes: g.244937.CDS.2418

6. ketohexokinase, EC 2.7.1.3
   ATP + D-Fructose → proton + ADP + D-Fructose 1-phosphate  (cytosol)
   Genes: g.244937.CDS.2030

7. D-Fructose 1-phosphate D-glyceraldehyde-3-phosphate-lyase, EC 4.1.2.13
   D-Fructose 1-phosphate ⇌ D-Glyceraldehyde + Dihydroxyacetone phosphate  (cytosol)
   Genes: g.244937.CDS.2153

8. Rhamnulose-1-phosphate aldolase, EC 4.1.2.19
   L-Rhamnulose 1-phosphate ⇌ Dihydroxyacetone phosphate + (S)-lactaldehyde  (cytosol)
   Genes: g.244937.CDS.2276

9. xylose isomerase, EC 5.3.1.5
   D-glucose ⇌ D-Fructose  (cytosol)
   Genes: g.244937.CDS.996

10. phosphomannomutase, EC 5.4.2.8
   D-Mannose 1-phosphate ⇌ D-Mannose 6-phosphate  (cytosol)
   Genes: g.244937.CDS.2791 or g.244937.CDS.2505

11. D-sorbitol dehydrogenase (D-fructose producing), EC 1.1.1.14, 1.1.1.15
   Nicotinamide adenine dinucleotide + D-glucitol → proton + Nicotinamide adenine dinucleotide - reduced + D-Fructose  (cytosol)
   Genes: g.244937.CDS.1547